NP_bin_55_pep (JianfengLiu1/Biohydrogen_GEMs_iMeta): Reactions with no subsystem
Organism: an organism or community that the file does not name
109 reactions and 2 genes.

- 2 Hydrogen peroxide → 2 H2O + O2 in the periplasm. Catalase  periplasm, encoded by NP_bin_55_GM000332.
- 2 5 Diamino 6 hydroxy 4 5 phosphoribosylamino pyrimidine + H2O → 5-Amino-6-(5'-phosphoribosylamino)uracil + Ammonia in the cytosol. Diaminohydroxyphosphoribosylaminopyrimidine deaminase, no gene assigned.
- D-Galactose ⇌ Alpha D galactose in the cytosol. Aldose 1 epimerase, no gene assigned.
- Alpha D galactose + ATP → ADP + Alpha-D-Galactose 1-phosphate + H+ in the cytosol. Galactokinase, encoded by NP_bin_55_GM001107.
- (S)-Propane-1,2-diol ⇌ in the extracellular space. (S)-Propane-1,2-diol exchange, no gene assigned.
- 3 AMP ⇌ in the extracellular space. 3'-AMP exchange, no gene assigned.
- 4-Aminobutanoate ⇌ in the extracellular space. 4-Aminobutanoate exchange, no gene assigned.
- 4-Aminobenzoate ⇌ in the extracellular space. 4 Aminobenzoate exchange, no gene assigned.
- 6-Phospho-D-gluconate ⇌ in the extracellular space. 6 Phospho D gluconate exchange, no gene assigned.
- L-alanine-D-glutamate-meso-2,6-diaminoheptanedioate-D-alanine ⇌ in the extracellular space. L-alanine-D-glutamate-meso-2,6-diaminoheptanedioate-D-alanine exchange, no gene assigned.
- 3 hydroxydecanoic acid ⇌ in the extracellular space. R  3 hydroxydecanoic acid exchange, no gene assigned.
- 3 hydroxyoctanoic acid ⇌ in the extracellular space. R  3 hydroxyoctanoic acid exchange, no gene assigned.
- Acetaldehyde ⇌ in the extracellular space. Acetaldehyde exchange, no gene assigned.
- N-Acetyl-D-mannosamine ⇌ in the extracellular space. N-Acetyl-D-mannosamine exchange, no gene assigned.
- R Acetoin ⇌ in the extracellular space. EX actn R LPAREN e RPAREN, no gene assigned.
- 2-Oxoglutarate ⇌ in the extracellular space. 2-Oxoglutarate exchange, no gene assigned.
- D-Alanine ⇌ in the extracellular space. D-Alanine exchange, no gene assigned.
- L-Alanine ⇌ in the extracellular space. L-Alanine exchange, no gene assigned.
- N-Acetyl-D-glucosamine(anhydrous)N-Acetylmuramic acid ⇌ in the extracellular space. N-Acetyl-D-glucosamine(anhydrous)N-Acetylmuramic acid exchange, no gene assigned.
- L-Arginine ⇌ in the extracellular space. L-Arginine exchange, no gene assigned.
- L-Asparagine ⇌ in the extracellular space. L-Asparagine exchange, no gene assigned.
- L-Aspartate ⇌ in the extracellular space. L-Aspartate exchange, no gene assigned.
- Benzoate ⇌ in the extracellular space. Benzoate exchange, no gene assigned.
- Benzaldehyde ⇌ in the extracellular space. Benzaldehyde exchange, no gene assigned.
- Calcium ⇌ in the extracellular space. Calcium exchange (EC 3.6.3.8), no gene assigned.
- Cys Gly ⇌ in the extracellular space. Cys-Gly exchange, no gene assigned.
- Citrate ⇌ in the extracellular space. Citrate exchange, no gene assigned.
- Chloride ⇌ in the extracellular space. Chloride exchange, no gene assigned.
- CMP ⇌ in the extracellular space. CMP exchange, no gene assigned.
- CO2 ⇌ in the extracellular space. CO2 exchange, no gene assigned.
- Carbon monoxide ⇌ in the extracellular space. EX co LPAREN e RPAREN, no gene assigned.
- Co2+ ⇌ in the extracellular space. Co2+ exchange, no gene assigned.
- Copper ⇌ in the extracellular space. Cu2+ exchange, no gene assigned.
- L-Cysteine ⇌ in the extracellular space. L-Cysteine exchange, no gene assigned.
- L-Cystathionine ⇌ in the extracellular space. L Cystine exchange, no gene assigned.
- Formaldehyde ⇌ in the extracellular space. Formaldehyde exchange, no gene assigned.
- Fe2+ ⇌ in the extracellular space. Fe2+ exchange, no gene assigned.
- Iron (Fe3+) ⇌ in the extracellular space. Fe3+ exchange, no gene assigned.
- Fe(III)dicitrate ⇌ in the extracellular space. Fe(III)dicitrate exchange, no gene assigned.
- Ferrypyoverdine P putida KT2440 specific ⇌ in the extracellular space. Ferrypyoverdine  P putida KT2440 specific  exchange, no gene assigned.
- N-Formimidoyl-L-glutamate ⇌ in the extracellular space. Exchange of N-Formimidoyl-L-Glutamate, no gene assigned.
- D-Glucose 1-phosphate ⇌ in the extracellular space. D-Glucose 1-phosphate exchange, no gene assigned.
- Beta D-Galactose ⇌ in the extracellular space. Beta D-Galactose exchange, no gene assigned.
- D-Galactose ⇌ in the extracellular space. D-Galactose exchange, no gene assigned.
- D-Galacturonate ⇌ in the extracellular space. D-Galacturonate exchange, no gene assigned.
- D-Glucosamine 6-phosphate ⇌ in the extracellular space. D-Glucosamine 6-phosphate exchange, no gene assigned.
- D-Glucose ⇌ in the extracellular space. D-Glucose exchange, no gene assigned.
- L-Glutamine ⇌ in the extracellular space. L-Glutamine exchange, no gene assigned.
- L-Glutamate ⇌ in the extracellular space. L-Glutamate exchange, no gene assigned.
- Glycine ⇌ in the extracellular space. Glycine exchange, no gene assigned.
- Glycerol ⇌ in the extracellular space. Glycerol exchange, no gene assigned.
- Glycolate ⇌ in the extracellular space. Glycolate exchange, no gene assigned.
- GMP ⇌ in the extracellular space. GMP exchange, no gene assigned.
- Reduced glutathione ⇌ in the extracellular space. Reduced glutathione exchange, no gene assigned.
- Guanine ⇌ in the extracellular space. Guanine exchange, no gene assigned.
- Hydrogen ⇌ in the extracellular space. H2 exchange, no gene assigned.
- Hydrogen peroxide ⇌ in the extracellular space. Hydrogen peroxide exchange, no gene assigned.
- H2O ⇌ in the extracellular space. H2O exchange, no gene assigned.
- Hydrogen sulfide ⇌ in the extracellular space. Hydrogen sulfide exchange, no gene assigned.
- H+ ⇌ in the extracellular space. H+ exchange, no gene assigned.
- Hydroxylamine ⇌ in the extracellular space. EX_ham_e, no gene assigned.
- L-Histidine ⇌ in the extracellular space. L-Histidine exchange, no gene assigned.
- L-Isoleucine ⇌ in the extracellular space. L-Isoleucine exchange, no gene assigned.
- Indole ⇌ in the extracellular space. Indole exchange, no gene assigned.
- Myo-Inositol ⇌ in the extracellular space. Myo-Inositol exchange, no gene assigned.
- Isobutyric acid ⇌ in the extracellular space. EX_isobuta_e, no gene assigned.
- Potassium ⇌ in the extracellular space. K+ exchange, no gene assigned.
- D-Lactate ⇌ in the extracellular space. D-lactate exchange, no gene assigned.
- L-Leucine ⇌ in the extracellular space. L-Leucine exchange, no gene assigned.
- L-Lysine ⇌ in the extracellular space. L-Lysine exchange, no gene assigned.
- L-Malate ⇌ in the extracellular space. L-Malate exchange, no gene assigned.
- Methanol ⇌ in the extracellular space. Methanol exchange, no gene assigned.
- D-Methionine ⇌ in the extracellular space. D-Methionine exchange, no gene assigned.
- L-Methionine ⇌ in the extracellular space. L-Methionine exchange, no gene assigned.
- Magnesium ⇌ in the extracellular space. Mg exchange, no gene assigned.
- Manganese ⇌ in the extracellular space. Mn2+ exchange, no gene assigned.
- Ammonium ⇌ in the extracellular space. Ammonia exchange, no gene assigned.
- Nitrite ⇌ in the extracellular space. Nitrite exchange, no gene assigned.
- O2 ⇌ in the extracellular space. O2 exchange, no gene assigned.
- Ornithine ⇌ in the extracellular space. Ornithine exchange, no gene assigned.
- L-Phenylalanine ⇌ in the extracellular space. L-Phenylalanine exchange, no gene assigned.
- Phosphate ⇌ in the extracellular space. Phosphate exchange, no gene assigned.
- Propanoyl phosphate ⇌ in the extracellular space. Propanoyl phosphate exchange, no gene assigned.
- L-Proline ⇌ in the extracellular space. L-Proline exchange, no gene assigned.
- L-Prolinylglycine ⇌ in the extracellular space. L-Prolinylglycine exchange, no gene assigned.
- Putrescine ⇌ in the extracellular space. Putrescine exchange, no gene assigned.
- Pyoverdine P putida specific ⇌ in the extracellular space. Pyoverdine  P putida specific  exchange, no gene assigned.
- Sulfur ⇌ in the extracellular space. EX s LPAREN e RPAREN, no gene assigned.
- L-Serine ⇌ in the extracellular space. L-Serine exchange, no gene assigned.
- Sulfite ⇌ in the extracellular space. Sulfite exchange, no gene assigned.
- Sulfate ⇌ in the extracellular space. Sulfate exchange, no gene assigned.
- D-Tagaturonate ⇌ in the extracellular space. EX_tagur_e, no gene assigned.
- Taurine ⇌ in the extracellular space. Taurine exchange, no gene assigned.
- Tetrathionate ⇌ in the extracellular space. Tetrathionate exchange, no gene assigned.
- Thiamin ⇌ in the extracellular space. Thiamin exchange, no gene assigned.
- L-Threonine ⇌ in the extracellular space. L-Threonine exchange, no gene assigned.
- Thymine ⇌ in the extracellular space. Thymine exchange, no gene assigned.
- L-Tryptophan ⇌ in the extracellular space. L-Tryptophan exchange, no gene assigned.
- Thiosulfate ⇌ in the extracellular space. Thiosulfate exchange, no gene assigned.
- Trithionate ⇌ in the extracellular space. Trithionate Exchange, no gene assigned.
- L-Tyrosine ⇌ in the extracellular space. L-Tyrosine exchange, no gene assigned.
- UDP-N-acetyl-3-O-(1-carboxyvinyl)-D-glucosamine ⇌ in the extracellular space. EX_uaccg_e, no gene assigned.
- Undecaprenyl phosphate ⇌ in the extracellular space. Undecaprenyl phosphate exchange, no gene assigned.
- Uracil ⇌ in the extracellular space. Uracil exchange, no gene assigned.
- L-Valine ⇌ in the extracellular space. L-Valine exchange, no gene assigned.
- Xanthine ⇌ in the extracellular space. Xanthine exchange, no gene assigned.
- D-Xylose ⇌ in the extracellular space. D-Xylose exchange, no gene assigned.
- Zinc ⇌ in the extracellular space. Zinc exchange, no gene assigned.
- 0.000223 10-Formyltetrahydrofolate + 0.513689 L-Alanine + 0.000223 S-Adenosyl-L-methionine + 0.295792 L-Arginine + 0.241055 L-Asparagine + 0.241055 L-Aspartate + 54.1248 ATP + 0.005205 Calcium + 0.005205 Chloride + 0.000576 CoA + 0.0001 Co2+ + 0.133508 CTP + 0.000709 Copper + 0.09158 L-Cysteine + 0.026166 DATP + 0.027017 DCTP + 0.027017 DGTP + 0.026166 DTTP + 0.000223 FAD + 0.006715 Fe2+ + 0.007808 Iron (Fe3+) + 0.26316 L-Glutamine + 0.26316 L-Glutamate + 0.612638 Glycine + 0.215096 GTP + 48.6015 H2O + 0.094738 L-Histidine + 0.290529 L-Isoleucine + 0.195193 Potassium + 0.450531 L-Leucine + 0.343161 L-Lysine + 0.153686 L-Methionine + 0.008675 Magnesium + 0.000223 5,10-Methylenetetrahydrofolate + 0.000691 Manganese + 0.0001 Menaquinol 8 + 0.001831 NAD+ + 0.000447 NADP+ + 0.185265 L-Phenylalanine + 0.221055 L-Proline + 0.000223 Pyridoxal 5'-phosphate + 0.000223 Riboflavin C17H20N4O6 + 0.215792 L-Serine + 0.004338 Sulfate + 0.000223 5,6,7,8-Tetrahydrofolate + 0.000223 Thiamine diphosphate + 0.253687 L-Threonine + 0.056843 L-Tryptophan + 0.137896 L-Tyrosine + 0.1 Undecaprenyl-diphospho-N-acetylmuramoyl-(N-acetylglucosamine)-L-ala-D-glu-meso-2,6-diaminopimeloyl-D-ala-D-ala + 0.144104 UTP + 0.423162 L-Valine + 0.000341 Zinc → 53.95 ADP + 53.95 H+ + 53.9457 Phosphate + 0.773903 Diphosphate in the cytosol. Biomass reaction, no gene assigned.